Glycolysis / Gluconeogenesis in Anaerotignum lactatifermentans (metagenomic species pangenome msp_0242)
Subsystem of Gut microbiome atlas model msp_0242, a genome-scale metabolic model of Anaerotignum lactatifermentans (metagenomic species pangenome msp_0242). It holds 21 reactions.
The model file names no subsystems; reactions are grouped by the subsystem or pathway that their identifiers have in BiGG, VMH, KEGG or MetaCyc, so a group may be only a fragment of its pathway.

- ATP + Oxaloacetate + H+ => ADP + CO2 + Phosphoenolpyruvate in the cytosol. ATP:oxaloacetate carboxy-lyase (transphosphorylating) (EC 4.1.1.49), no gene assigned.
- ADP + Phosphoenolpyruvate => ATP + Pyruvate in the cytosol. ATP:pyruvate O2-phosphotransferase (EC 2.7.1.40), no gene assigned.
- Pyruvate + TPP + H+ => CO2 + 2-Hydroxyethyl-ThPP in the cytosol. pyruvate:thiamin diphosphate acetaldehydetransferase (EC 1.2.4.1, 2.2.1.6, 4.1.1.1), no gene assigned.
- Lipoamide + 2-Hydroxyethyl-ThPP => TPP + S-Acetyldihydrolipoamide in the cytosol. 2-(alpha-Hydroxyethyl)thiamine diphosphate:lipoamide (EC 1.2.4.1), no gene assigned.
- Acetyl-CoA + Dihydrolipoamide <=> CoA + S-Acetyldihydrolipoamide in the cytosol. acetyl-CoA:enzyme N6-(dihydrolipoyl)lysine S-acetyltransferase (EC 2.3.1.12), no gene assigned.
- NADH + Pyruvate + H+ => NAD + L-Lactate in the cytosol. (S)-Lactate:NAD+ oxidoreductase (EC 1.1.1.27), no gene assigned.
- CoA + Pyruvate + 2 Oxidizedferredoxin => CO2 + Acetyl-CoA + 2 H+ + 2 Reducedferredoxin in the cytosol. pyruvate:ferredoxin 2-oxidoreductase (CoA-acetylating) (EC 1.2.7.1), no gene assigned.
- 2-Phospho-D-glycerate <=> H2O + Phosphoenolpyruvate in the cytosol. 2-Phospho-D-glycerate hydro-lyase (EC 4.2.1.11), no gene assigned.
- NAD + Ethanol <=> NADH + H+ + Acetaldehyde in the cytosol. Ethanol:NAD+ oxidoreductase (EC 1.1.1.1, 1.1.1.71), no gene assigned.
- H2O + NAD + Acetaldehyde => NADH + Acetate + 2 H+ in the cytosol. Acetaldehyde:NAD+ oxidoreductase (EC 1.2.1.3, 1.2.1.5), no gene assigned.
- ATP + CoA + Acetate + H+ => PPi + AMP + Acetyl-CoA in the cytosol. Acetate:CoA ligase (AMP-forming) (EC 6.2.1.1), no gene assigned.
- Glucose-1-phosphate <=> D-glucose-6-phosphate in the cytosol. alpha-D-Glucose 1-phosphate 1,6-phosphomutase (EC 5.4.2.2, 5.4.2.5), no gene assigned.
- D-glucose-6-phosphate <=> beta-D-Glucose 6-phosphate in the cytosol. alpha-D-Glucose 6-phosphate ketol-isomerase (EC 5.1.3.15, 5.3.1.9), no gene assigned.
- beta-D-Glucose 6-phosphate <=> D-fructose-6-phosphate in the cytosol. beta-D-Glucose 6-phosphate ketol-isomerase (EC 5.3.1.9), no gene assigned.
- Glyceraldehyde3-phosphate <=> Glycerone-phosphate in the cytosol. D-Glyceraldehyde-3-phosphate ketol-isomerase (EC 5.3.1.1), no gene assigned.
- NAD + Phosphate + Glyceraldehyde3-phosphate <=> NADH + 1,3-Bisphospho-D-glycerate in the cytosol. D-Glyceraldehyde-3-phosphate:NAD+ oxidoreductase(phosphorylating) (EC 1.2.1.12, 1.2.1.13, 1.2.1.59), no gene assigned.
- ADP + 1,3-Bisphospho-D-glycerate => ATP + H+ + 3-Phosphoglycerate in the cytosol. ATP:3-phospho-D-glycerate 1-phosphotransferase (EC 2.7.2.3), no gene assigned.
- 2-Phospho-D-glycerate <=> 3-Phosphoglycerate in the cytosol. 2-Phospho-D-glycerate 2,3-phosphomutase (EC 5.4.2.1, 5.4.2.4), no gene assigned.
- D-Glucose <=> beta-D-Glucose in the cytosol. alpha-D-Glucose 1-epimerase (EC 5.1.3.3), no gene assigned.
- ATP + beta-D-Glucose => ADP + beta-D-Glucose 6-phosphate in the cytosol. ATP:D-glucose 6-phosphotransferase (EC 2.7.1.1, 2.7.1.2), no gene assigned.
- D-Glucose + H+ + Protein N-pros-phosphohistidine => D-glucose-6-phosphate + Protein histidine in the cytosol. Protein-N(pai)-phosphohistidine:sugar N(pai)-phosphotransferase (EC 2.7.1.69), no gene assigned.